One subsystem of EcuniculiGBM1 (maureencarey/paradigm), a genome-scale metabolic model of an organism or community that the file does not name: 5 reactions and 4 genes.
The model file names no subsystems; reactions are grouped by the subsystem or pathway that their identifiers have in BiGG, VMH, KEGG or MetaCyc, so a group may be only a fragment of its pathway.

1. 2-Methylacetyl-CoA thiolase, EC 2.3.1.16, 2.3.1.9
   2-Methyl-3-acetoacetyl-CoA + CoA -> Acetyl-CoA + Propanoyl-CoA  (cytosol)
   Genes: ECU06_0940-t26_1-p1

2. Hydroxymethylglutaryl-coa synthase, EC 2.3.3.10
   Acetoacetyl-CoA + Acetyl-CoA + H2O -> CoA + Hydroxymethylglutaryl CoA  (cytosol)
   Genes: ECU10_0510-t26_1-p1

3. 2-oxoisovalerate dehydrogenase (acylating; 4-methyl-2-oxopentaoate), EC 1.2.1.25
   4-Methyl-2-oxopentanoate + CoA + NAD+ -> CO2 + Isovaleryl-CoA + NADH  (cytosol)
   Genes: (ECU04_1160-t26_1-p1 and ECU09_1040-t26_1-p1) or ECU04_1160-t26_1-p1 or ECU09_1040-t26_1-p1

4. 2-oxoisovalerate dehydrogenase (acylating; 3-methyl-2-oxobutanoate), EC 1.2.1.25
   3-Methyl-2-oxobutanoate + CoA + NAD+ -> CO2 + Isobutyryl-CoA + NADH  (cytosol)
   Genes: (ECU04_1160-t26_1-p1 and ECU09_1040-t26_1-p1) or ECU04_1160-t26_1-p1 or ECU09_1040-t26_1-p1

5. 2-oxoisovalerate dehydrogenase (acylating; 3-methyl-2-oxopentanoate), EC 1.2.1.25
   (S)-3-Methyl-2-oxopentanoate + CoA + NAD+ -> 2-Methylbutanoyl-CoA + CO2 + NADH  (cytosol)
   Genes: (ECU04_1160-t26_1-p1 and ECU09_1040-t26_1-p1) or ECU04_1160-t26_1-p1 or ECU09_1040-t26_1-p1

Subsystem: Valine, leucine and isoleucine degradation